Styrene degradation in Coprococcus catus GD/7
Subsystem of Path2Models BMID000000142522, a genome-scale metabolic model of Coprococcus catus GD/7. It holds 1 reaction and 2 genes.
The model assigns no subsystems; reactions are grouped by the KEGG pathway of their KEGG reaction, so a group may be only a fragment of its pathway. Arrows are two-way because the pipeline did not curate directions.

1. R05508 (MNXR16160_i), EC 2.8.3.1
   (S)-lactate + acetyl-CoA(4-) <-> lactoyl-CoA(4-) + acetate  (intracellular)
   Genes: CC1_11610 or CC1_24700

Genes: CC1_11610, CC1_24700